One subsystem of Bordetella_SEED_model (cristalzucsd/Achromobacter_xylosoxidans), a genome-scale metabolic model of Achromobacter: 3 reactions and 9 genes.
The model file names no subsystems; reactions are grouped by the subsystem or pathway that their identifiers have in BiGG, VMH, KEGG or MetaCyc, so a group may be only a fragment of its pathway.

1. trans 3 Chloro 2 propene 1 ol NAD plus oxidoreductase, EC 1.1.1.1
   NAD + trans-3-Chloro-2-propene-1-ol ⇌ H+ + NADH + 3-Chloroallyl aldehyde  (cytosol_0)
   Genes: fig or 222.273.peg.3134 or fig or 222.273.peg.4225 or fig or 222.273.peg.6042 or fig or 222.273.peg.2360 or fig or 222.273.peg.4820
   Note: PROTEIN_ASSOCIATION:(fig|222.273.peg.3134 or fig|222.273.peg.4225 or fig|222.273.peg.6042 or fig|222.273.peg.2360 or fig|222.273.peg.4820)

2. cis 3 chloro 2 propene 1 ol NAD plus oxidoreductase, EC 1.1.1.1
   NAD + cis-3-Chloro-2-propene-1-ol ⇌ H+ + NADH + cis-3-Chloroallyl aldehyde  (cytosol_0)
   Genes: fig or 222.273.peg.4225 or fig or 222.273.peg.3134 or fig or 222.273.peg.6042 or fig or 222.273.peg.2360 or fig or 222.273.peg.4820
   Note: PROTEIN_ASSOCIATION:(fig|222.273.peg.4225 or fig|222.273.peg.3134 or fig|222.273.peg.6042 or fig|222.273.peg.2360 or fig|222.273.peg.4820)

3. dichloromethane chloride lyase adding H2O chloride hydrolysing formaldehyde forming, EC 4.5.1.3
   H2O + Dichloromethane ⇌ 2 H+ + 2 Cl- + Formaldehyde  (cytosol_0)
   Genes: fig or 222.273.peg.5715 or fig or 222.273.peg.5305 or fig or 222.273.peg.5304
   Note: PROTEIN_ASSOCIATION:(fig|222.273.peg.5715 or fig|222.273.peg.5305 or fig|222.273.peg.5304)

Genes: fig, 222.273.peg.3134, 222.273.peg.4225, 222.273.peg.6042, 222.273.peg.2360, 222.273.peg.4820, 222.273.peg.5715, 222.273.peg.5305, 222.273.peg.5304

Subsystem: Chloroalkane and chloroalkene degradation